Biosynthesis of cofactors - Mycobacterium avium subsp. paratuberculosis E1 (part 1 of 2)
KEGG pathway mavi01240
Organism: Mycobacterium avium subsp. paratuberculosis E1 (Prokaryotes > Bacteria > Actinomycetota > Mycobacterium)
Derived from the reference map by orthology, which does not show that the pathway is active here.
Class: Pathway map

Heme biosynthesis, bacteria, glutamyl-tRNA => coproporphyrin III => heme (module M00926, complete in this genome)
(1) L-Glutamyl-tRNA(Glu) => (S)-4-Amino-5-oxopentanoate. L-Glutamyl-tRNA(Glu) + NADPH + H+ <=> (S)-4-Amino-5-oxopentanoate + tRNA(Glu) + NADP+ (R04109, EC 1.2.1.70). Catalysed by glutamyl-tRNA reductase: RC58_20465.
(2) (S)-4-Amino-5-oxopentanoate => 5-Aminolevulinate. 5-Aminolevulinate <=> (S)-4-Amino-5-oxopentanoate (R02272, EC 5.4.3.8). Catalysed by glutamate-1-semialdehyde 2,1-aminomutase: RC58_20555.
(3) 5-Aminolevulinate => Porphobilinogen. 2 5-Aminolevulinate <=> Porphobilinogen + 2 H2O (R00036, EC 4.2.1.24). Catalysed by porphobilinogen synthase: RC58_20480.
(4) Porphobilinogen => Hydroxymethylbilane. 4 Porphobilinogen + H2O <=> Hydroxymethylbilane + 4 Ammonia (R00084, EC 2.5.1.61). Catalysed by hydroxymethylbilane synthase: RC58_20470.
(5) Hydroxymethylbilane => Uroporphyrinogen III. Hydroxymethylbilane <=> Uroporphyrinogen III + H2O (R03165, EC 4.2.1.75). Catalysed by uroporphyrinogen-III synthase: RC58_00300; uroporphyrinogen III methyltransferase / synthase: RC58_20475.
(6) Uroporphyrinogen III => Coproporphyrinogen III. Uroporphyrinogen III <=> Coproporphyrinogen III + 4 CO2 (R03197, EC 4.1.1.37). Catalysed by uroporphyrinogen decarboxylase: RC58_04985.
(7) Coproporphyrinogen III => Coproporphyrin III. Coproporphyrinogen III + 3 Oxygen <=> Coproporphyrin III + 3 Hydrogen peroxide (R04178, EC 1.3.3.15). Catalysed by protoporphyrinogen/coproporphyrinogen III oxidase: RC58_04990.
(8) Coproporphyrin III => Fe-coproporphyrin III. Fe-coproporphyrin III + 2 H+ <=> Coproporphyrin III + Fe2+ (R11329, EC 4.99.1.9). Catalysed by protoporphyrin/coproporphyrin ferrochelatase: RC58_13105.
(9) Fe-coproporphyrin III => Heme. Fe-coproporphyrin III + 2 Hydrogen peroxide <=> Heme + 2 CO2 + 4 H2O (R11522, EC 1.3.98.5). Catalysed by hydrogen peroxide-dependent heme synthase: RC58_04995.

Siroheme biosynthesis, glutamyl-tRNA => siroheme (module M00846, complete in this genome)
(1) L-Glutamyl-tRNA(Glu) => (S)-4-Amino-5-oxopentanoate. Reaction R04109 (RC58_20465), as in step 1 of module M00926.
(2) (S)-4-Amino-5-oxopentanoate => 5-Aminolevulinate. Reaction R02272 (RC58_20555), as in step 2 of module M00926.
(3) 5-Aminolevulinate => Porphobilinogen. Reaction R00036 (RC58_20480), as in step 3 of module M00926.
(4) Porphobilinogen => Hydroxymethylbilane. Reaction R00084 (RC58_20470), as in step 4 of module M00926.
(5) Hydroxymethylbilane => Uroporphyrinogen III. Reaction R03165 (RC58_00300, RC58_20475), as in step 5 of module M00926.
(6) Uroporphyrinogen III => Precorrin 2. 2 S-Adenosyl-L-methionine + Uroporphyrinogen III <=> 2 S-Adenosyl-L-homocysteine + Precorrin 2 (R03194, EC 2.1.1.107). Catalysed by uroporphyrin-III C-methyltransferase / precorrin-2 dehydrogenase / sirohydrochlorin ferrochelatase: RC58_04370; uroporphyrinogen III methyltransferase / synthase: RC58_20475.
(7) Precorrin 2 => Sirohydrochlorin. Precorrin 2 + NAD+ <=> Sirohydrochlorin + NADH + H+ (R03947, EC 1.3.1.76). Catalysed by uroporphyrin-III C-methyltransferase / precorrin-2 dehydrogenase / sirohydrochlorin ferrochelatase: RC58_04370.
(8) Sirohydrochlorin => Siroheme. Siroheme + 2 H+ <=> Fe2+ + Sirohydrochlorin (R02864, EC 4.99.1.4). Catalysed by uroporphyrin-III C-methyltransferase / precorrin-2 dehydrogenase / sirohydrochlorin ferrochelatase: RC58_04370.

Pyrimidine ribonucleotide biosynthesis, UMP => UDP/UTP,CDP/CTP (module M00052, complete in this genome)
(1) UMP <=> UDP. ATP + UMP <=> ADP + UDP (R00158, EC 2.7.4.22). Catalysed by uridylate kinase: pyrH (RC58_04220).
(2) UDP <=> UTP. ATP + UDP <=> ADP + UTP (R00156, EC 2.7.4.6). Catalysed by nucleoside-diphosphate kinase: RC58_07755.
(3) UTP => CTP. ATP + UTP + Ammonia <=> ADP + Orthophosphate + CTP (R00571, EC 6.3.4.2). Catalysed by CTP synthase: RC58_12130. Alternatively: ATP + UTP + L-Glutamine + H2O <=> ADP + Orthophosphate + CTP + L-Glutamate (R00573, EC 6.3.4.2). Catalysed by CTP synthase: RC58_12130.
(4) CTP <=> CDP. ATP + CDP <=> ADP + CTP (R00570, EC 2.7.4.6). Catalysed by nucleoside-diphosphate kinase: RC58_07755.

NAD biosynthesis, aspartate => quinolinate => NAD (module M00115, complete in this genome)
(1) L-Aspartate => Iminoaspartate. L-Aspartate + Oxygen <=> Iminoaspartate + Hydrogen peroxide (R00481, EC 1.4.3.16). Catalysed by L-aspartate oxidase: RC58_12720.
(2) Iminoaspartate => Quinolinate. Quinolinate + 2 H2O + Orthophosphate <=> Iminoaspartate + Glycerone phosphate (R04292, EC 2.5.1.72). Catalysed by quinolinate synthase: RC58_12725.
(3) Quinolinate => Nicotinate D-ribonucleotide. Nicotinate D-ribonucleotide + Diphosphate + CO2 <=> Quinolinate + 5-Phospho-alpha-D-ribose 1-diphosphate (R03348, EC 2.4.2.19). Catalysed by nicotinate-nucleotide pyrophosphorylase (carboxylating): RC58_12715.
(4) Nicotinate D-ribonucleotide => Deamino-NAD+. ATP + Nicotinate D-ribonucleotide <=> Diphosphate + Deamino-NAD+ (R03005, EC 2.7.7.18). Catalysed by nicotinate-nucleotide adenylyltransferase: RC58_07870.
(5) Deamino-NAD+ => NAD+. ATP + Deamino-NAD+ + L-Glutamine + H2O <=> AMP + Diphosphate + NAD+ + L-Glutamate (R00257, EC 6.3.5.1). Catalysed by NAD+ synthase (glutamine-hydrolysing): nadE (RC58_07805).

Pantothenate biosynthesis, valine/L-aspartate => pantothenate (module M00119, complete in this genome)
(1) L-Valine <=> 3-Methyl-2-oxobutanoic acid. L-Valine + 2-Oxoglutarate <=> 3-Methyl-2-oxobutanoic acid + L-Glutamate (R01214, EC 2.6.1.42). Catalysed by branched-chain amino acid aminotransferase: RC58_09380.
(2) 3-Methyl-2-oxobutanoic acid => 2-Dehydropantoate. 5,10-Methylenetetrahydrofolate + 3-Methyl-2-oxobutanoic acid + H2O <=> Tetrahydrofolate + 2-Dehydropantoate (R01226, EC 2.1.2.11). Catalysed by 3-methyl-2-oxobutanoate hydroxymethyltransferase: RC58_09275.
(3) 2-Dehydropantoate => (R)-Pantoate. (R)-Pantoate + NADP+ <=> 2-Dehydropantoate + NADPH + H+ (R02472, EC 1.1.1.169). Catalysed by 2-dehydropantoate 2-reductase: RC58_13850, RC58_20535.
(4) New starting compound: L-Aspartate => beta-Alanine. L-Aspartate <=> beta-Alanine + CO2 (R00489, EC 4.1.1.11). Catalysed by aspartate 1-decarboxylase: RC58_16910.
(5) (R)-Pantoate + beta-Alanine => Pantothenate. ATP + (R)-Pantoate + beta-Alanine <=> AMP + Diphosphate + Pantothenate (R02473, EC 6.3.2.1). Catalysed by pantoate--beta-alanine ligase: RC58_16915.

Coenzyme A biosynthesis, pantothenate => CoA (module M00120, complete in this genome)
(1) Pantothenate => D-4'-Phosphopantothenate. ATP + Pantothenate <=> ADP + D-4'-Phosphopantothenate (R03018, EC 2.7.1.33). Catalysed by type I pantothenate kinase: RC58_05545; type III pantothenate kinase: RC58_16905.
(2) D-4'-Phosphopantothenate => (R)-4'-Phosphopantothenoyl-L-cysteine. CTP + D-4'-Phosphopantothenate + L-Cysteine <=> CMP + Diphosphate + (R)-4'-Phosphopantothenoyl-L-cysteine (R04231, EC 6.3.2.5). Catalysed by phosphopantothenoylcysteine decarboxylase / phosphopantothenate---cysteine ligase: RC58_13535.
(3) (R)-4'-Phosphopantothenoyl-L-cysteine => Pantetheine 4'-phosphate. (R)-4'-Phosphopantothenoyl-L-cysteine <=> Pantetheine 4'-phosphate + CO2 (R03269, EC 4.1.1.36). Catalysed by phosphopantothenoylcysteine decarboxylase / phosphopantothenate---cysteine ligase: RC58_13535.
(4) Pantetheine 4'-phosphate => Dephospho-CoA. ATP + Pantetheine 4'-phosphate <=> Diphosphate + Dephospho-CoA (R03035, EC 2.7.7.3). Catalysed by pantetheine-phosphate adenylyltransferase: RC58_03925.
(5) Dephospho-CoA => CoA. ATP + Dephospho-CoA <=> ADP + CoA (R00130, EC 2.7.1.24). Catalysed by dephospho-CoA kinase: coaE (RC58_12535).

Biotin biosynthesis, pimeloyl-ACP/CoA => biotin (module M00123, complete in this genome)
(1) Pimeloyl-[acyl-carrier protein] => 8-Amino-7-oxononanoate. Pimeloyl-[acyl-carrier protein] + L-Alanine <=> 8-Amino-7-oxononanoate + Acyl-carrier protein + CO2 (R10124, EC 2.3.1.47). Catalysed by 8-amino-7-oxononanoate synthase: RC58_12795.
(2) New starting compound: Pimeloyl-CoA => 8-Amino-7-oxononanoate. Pimeloyl-CoA + L-Alanine <=> 8-Amino-7-oxononanoate + CoA + CO2 (R03210, EC 2.3.1.47). Catalysed by 8-amino-7-oxononanoate synthase: RC58_12795.
(3) 8-Amino-7-oxononanoate => 7,8-Diaminononanoate. S-Adenosyl-L-methionine + 8-Amino-7-oxononanoate <=> S-Adenosyl-4-methylthio-2-oxobutanoate + 7,8-Diaminononanoate (R03231, EC 2.6.1.62). Catalysed by adenosylmethionine---8-amino-7-oxononanoate aminotransferase: RC58_12800.
(4) 7,8-Diaminononanoate => Dethiobiotin. ATP + 7,8-Diaminononanoate + CO2 <=> ADP + Orthophosphate + Dethiobiotin (R03182, EC 6.3.3.3). Catalysed by dethiobiotin synthetase: RC58_12790.
(5) Dethiobiotin => Biotin. Dethiobiotin + Sulfur donor + 2 S-Adenosyl-L-methionine + 2 e- + 2 H+ <=> Biotin + 2 L-Methionine + 2 5'-Deoxyadenosine (R01078, EC 2.8.1.6). Catalysed by biotin synthase: RC58_12750.

Adenine ribonucleotide biosynthesis, IMP => ADP,ATP (module M00049, complete in this genome)
(1) IMP => N6-(1,2-Dicarboxyethyl)-AMP. GTP + IMP + L-Aspartate <=> GDP + Orthophosphate + N6-(1,2-Dicarboxyethyl)-AMP (R01135, EC 6.3.4.4). Catalysed by adenylosuccinate synthase: RC58_19785.
(2) N6-(1,2-Dicarboxyethyl)-AMP => AMP. N6-(1,2-Dicarboxyethyl)-AMP <=> Fumarate + AMP (R01083, EC 4.3.2.2). Catalysed by adenylosuccinate lyase: RC58_16150.
(3) AMP => ADP. ATP + AMP <=> 2 ADP (R00127, EC 2.7.4.3). Catalysed by adenylate kinase: RC58_21480.
(4) ADP => ATP. ATP + NDP <=> ADP + Nucleoside triphosphate (R00331, EC 2.7.4.6). Catalysed by nucleoside-diphosphate kinase: RC58_07755.

Lipoic acid biosynthesis, plants and bacteria, octanoyl-ACP => dihydrolipoyl-E2/H (module M00881, complete in this genome)
(1) Octanoyl-[acp] => [Lipoyl-carrier protein E2]-N6-octanoyl-L-lysine. Octanoyl-[acp] + Lipoyl-carrier protein E2 <=> [Lipoyl-carrier protein E2]-N6-octanoyl-L-lysine + Acyl-carrier protein (R12427, EC 2.3.1.181). Catalysed by lipoyl(octanoyl) transferase: RC58_09335.
(2) [Lipoyl-carrier protein E2]-N6-octanoyl-L-lysine => Enzyme N6-(dihydrolipoyl)lysine. [Lipoyl-carrier protein E2]-N6-octanoyl-L-lysine + [Fe-S] cluster scaffold protein carrying a [4Fe-4S]2+ cluster + 2 S-Adenosyl-L-methionine + 2 Reduced [2Fe-2S] ferredoxin + 8 H+ <=> Enzyme N6-(dihydrolipoyl)lysine + [Fe-S] cluster scaffold protein + 2 Hydrogen sulfide + 4 Fe2+ + 2 L-Methionine + 2 5'-Deoxyadenosine + 2 Oxidized [2Fe-2S] ferredoxin (R12423, EC 2.8.1.8). Catalysed by lipoyl synthase: RC58_09330.
(3) From the substrate of step 1: Octanoyl-[acp] => [Glycine cleavage system H]-N6-octanoyl-L-lysine. Octanoyl-[acp] + Glycine cleavage system H <=> [Glycine cleavage system H]-N6-octanoyl-L-lysine + Acyl-carrier protein (R12428, EC 2.3.1.181). Catalysed by lipoyl(octanoyl) transferase: RC58_09335.
(4) [Glycine cleavage system H]-N6-octanoyl-L-lysine => Dihydrolipoylprotein. [Glycine cleavage system H]-N6-octanoyl-L-lysine + [Fe-S] cluster scaffold protein carrying a [4Fe-4S]2+ cluster + 2 S-Adenosyl-L-methionine + 2 Reduced [2Fe-2S] ferredoxin + 8 H+ <=> Dihydrolipoylprotein + [Fe-S] cluster scaffold protein + 2 Hydrogen sulfide + 4 Fe2+ + 2 L-Methionine + 2 5'-Deoxyadenosine + 2 Oxidized [2Fe-2S] ferredoxin (R12424, EC 2.8.1.8). Catalysed by lipoyl synthase: RC58_09330.

Heme biosynthesis, plants and bacteria, glutamate => heme (module M00121, partly present)
(1) L-Glutamate => L-Glutamyl-tRNA(Glu). tRNA(Glu) + L-Glutamate + ATP <=> L-Glutamyl-tRNA(Glu) + Diphosphate + AMP (R05578, EC 6.1.1.17). Catalysed by glutamyl-tRNA synthetase: RC58_03770.
(2) L-Glutamyl-tRNA(Glu) => (S)-4-Amino-5-oxopentanoate. Reaction R04109 (RC58_20465), as in step 1 of module M00926.
(3) (S)-4-Amino-5-oxopentanoate => 5-Aminolevulinate. Reaction R02272 (RC58_20555), as in step 2 of module M00926.
(4) 5-Aminolevulinate => Porphobilinogen. Reaction R00036 (RC58_20480), as in step 3 of module M00926.
(5) Porphobilinogen => Hydroxymethylbilane. Reaction R00084 (RC58_20470), as in step 4 of module M00926.
(6) Hydroxymethylbilane => Uroporphyrinogen III. Reaction R03165 (RC58_00300, RC58_20475), as in step 5 of module M00926.
(7) Uroporphyrinogen III => Coproporphyrinogen III. Reaction R03197 (RC58_04985), as in step 6 of module M00926.
(8) Coproporphyrinogen III => Protoporphyrinogen IX. Reaction R03220 or R06895. No gene is listed for this step.
(9) Protoporphyrinogen IX => Protoporphyrin. Protoporphyrinogen IX + 3 Oxygen <=> Protoporphyrin + 3 Hydrogen peroxide (R03222, EC 1.3.3.4). Catalysed by protoporphyrinogen/coproporphyrinogen III oxidase: RC58_04990.
(10) Protoporphyrin => Heme. Protoporphyrin + Fe2+ <=> Heme + 2 H+ (R00310, EC 4.98.1.1). Catalysed by protoporphyrin/coproporphyrin ferrochelatase: RC58_13105.

Cobalamin biosynthesis, cobyrinate a,c-diamide => cobalamin (module M00122, partly present)
(1) Cob(II)yrinate a,c diamide => Adenosyl cobyrinate a,c diamide. 2 ATP + 2 Cob(II)yrinate a,c diamide + [Reduced NADPH---hemoprotein reductase] <=> 2 Triphosphate + 2 Adenosyl cobyrinate a,c diamide + [Oxidized NADPH---hemoprotein reductase] (R12184, EC 2.5.1.17). Catalysed by cob(I)alamin adenosyltransferase: RC58_06800; cob(I)alamin adenosyltransferase: RC58_04360.
(2) Adenosyl cobyrinate a,c diamide => Adenosyl cobyrinate hexaamide. Adenosyl cobyrinate a,c diamide + 4 L-Glutamine + 4 ATP + 4 H2O <=> Adenosyl cobyrinate hexaamide + 4 L-Glutamate + 4 Orthophosphate + 4 ADP (R05225, EC 6.3.5.10). Catalysed by adenosylcobyric acid synthase: RC58_04285.
(3) Adenosyl cobyrinate hexaamide => Adenosyl cobinamide. ATP + Adenosyl cobyrinate hexaamide + (R)-1-Aminopropan-2-ol <=> ADP + Orthophosphate + Adenosyl cobinamide (R07302, EC 6.3.1.10). Catalysed by adenosylcobinamide-phosphate synthase: RC58_09190.
(4) Adenosyl cobinamide => Adenosyl cobinamide phosphate. Adenosyl cobinamide + ATP <=> Adenosyl cobinamide phosphate + ADP (R05221, EC 2.7.1.156). Catalysed by adenosylcobinamide kinase / adenosylcobinamide-phosphate guanylyltransferase: RC58_09395. Alternatively: Adenosyl cobinamide + GTP <=> Adenosyl cobinamide phosphate + GDP (R06558, EC 2.7.1.156). Catalysed by adenosylcobinamide kinase / adenosylcobinamide-phosphate guanylyltransferase: RC58_09395.
* Alternative to steps 3-4: Adenosyl cobyrinate hexaamide => Adenosyl cobinamide phosphate. Adenosyl cobyrinate hexaamide + D-1-Aminopropan-2-ol O-phosphate + ATP <=> Adenosyl cobinamide phosphate + ADP + Orthophosphate (R06529, EC 6.3.1.10). Catalysed by adenosylcobinamide-phosphate synthase: RC58_09190.
(5) Adenosyl cobinamide phosphate => Adenosine-GDP-cobinamide. Adenosyl cobinamide phosphate + GTP <=> Adenosine-GDP-cobinamide + Diphosphate (R05222, EC 2.7.7.62). Catalysed by adenosylcobinamide kinase / adenosylcobinamide-phosphate guanylyltransferase: RC58_09395.
(6) New starting compound: Dimethylbenzimidazole => N1-(5-Phospho-alpha-D-ribosyl)-5,6-dimethylbenzimidazole. Nicotinate D-ribonucleotide + Dimethylbenzimidazole <=> Nicotinate + N1-(5-Phospho-alpha-D-ribosyl)-5,6-dimethylbenzimidazole + H+ (R04148, EC 2.4.2.21). Catalysed by nicotinate-nucleotide--dimethylbenzimidazole phosphoribosyltransferase: RC58_09390.
(7) N1-(5-Phospho-alpha-D-ribosyl)-5,6-dimethylbenzimidazole => alpha-Ribazole. N1-(5-Phospho-alpha-D-ribosyl)-5,6-dimethylbenzimidazole + H2O <=> alpha-Ribazole + Orthophosphate (R04594, EC 3.1.3.73). Catalysed by ribonuclease H / adenosylcobalamin/alpha-ribazole phosphatase: RC58_09225.
(8) Adenosine-GDP-cobinamide + alpha-Ribazole => Cobamide coenzyme. Reaction R05223. No gene is listed for this step.

Cobalamin biosynthesis, aerobic, uroporphyrinogen III => precorrin 2 => cobyrinate a,c-diamide (module M00925, partly present)
(1) Uroporphyrinogen III => Precorrin 2. Reaction R03194 (RC58_04370, RC58_20475), as in step 6 of module M00846.
(2) Precorrin 2 => Precorrin 3A. Reaction R03948. No gene is listed for this step.
(3) Precorrin 3A => Precorrin 3B. Precorrin 3A + Oxygen + NADH + H+ <=> Precorrin 3B + NAD+ + H2O (R05217, EC 1.14.13.83). Catalysed by precorrin-3B synthase: RC58_10055.
(4) Precorrin 3B => Precorrin 4. Reaction R05180. No gene is listed for this step.
(5) Precorrin 4 => Precorrin 5. S-Adenosyl-L-methionine + Precorrin 4 <=> S-Adenosyl-L-homocysteine + Precorrin 5 (R05181, EC 2.1.1.133). Catalysed by precorrin-4/cobalt-precorrin-4 C11-methyltransferase: RC58_10025.
(6) Precorrin 5 => Precorrin 6X. Precorrin 6X + Acetate + S-Adenosyl-L-homocysteine <=> Precorrin 5 + S-Adenosyl-L-methionine + H2O (R05219, EC 2.1.1.152). Catalysed by precorrin-6A synthase: RC58_14755.
(7) Precorrin 6X => Precorrin 6Y. Precorrin 6Y + NADP+ <=> Precorrin 6X + NADPH + H+ (R05150, EC 1.3.1.54). Catalysed by precorrin-6A/cobalt-precorrin-6A reductase: RC58_10030.
(8) Precorrin 6Y => Precorrin 8X. 2 S-Adenosyl-L-methionine + Precorrin 6Y <=> 2 S-Adenosyl-L-homocysteine + Precorrin 8X + CO2 (R05149, EC 2.1.1.132). Catalysed by precorrin-6B C5,15-methyltransferase / cobalt-precorrin-6B C5,C15-methyltransferase: RC58_10020.
(9) Precorrin 8X <=> Hydrogenobyrinate (R05177, EC 5.4.99.61). Catalysed by precorrin-8X/cobalt-precorrin-8 methylmutase: RC58_10050.
(10) Hydrogenobyrinate => Hydrogenobyrinate a,c diamide. Hydrogenobyrinate + 2 L-Glutamine + 2 ATP + 2 H2O <=> Hydrogenobyrinate a,c diamide + 2 Orthophosphate + 2 L-Glutamate + 2 ADP (R05224, EC 6.3.5.9). Catalysed by cobyrinic acid a,c-diamide synthase: RC58_04365.
(11) Hydrogenobyrinate a,c diamide => Cob(II)yrinate a,c diamide. Hydrogenobyrinate a,c diamide + Cobalt ion + ATP + H2O <=> Cob(II)yrinate a,c diamide + Orthophosphate + ADP + H+ (R05227, EC 6.6.1.2). Catalysed by cobaltochelatase CobN: cobN (RC58_10080).

Riboflavin biosynthesis, plants and bacteria, GTP => riboflavin/FMN/FAD (module M00125, partly present)
(1) GTP => 2,5-Diamino-6-(5-phospho-D-ribosylamino)pyrimidin-4(3H)-one. GTP + 4 H2O <=> Formate + 2,5-Diamino-6-(5-phospho-D-ribosylamino)pyrimidin-4(3H)-one + 2 Orthophosphate (R00425, EC 3.5.4.25). Catalysed by 3,4-dihydroxy 2-butanone 4-phosphate synthase / GTP cyclohydrolase II: RC58_13460.
(2) 2,5-Diamino-6-(5-phospho-D-ribosylamino)pyrimidin-4(3H)-one => 5-Amino-6-(5'-phosphoribosylamino)uracil. 2,5-Diamino-6-(5-phospho-D-ribosylamino)pyrimidin-4(3H)-one + H2O <=> 5-Amino-6-(5'-phosphoribosylamino)uracil + Ammonia (R03459, EC 3.5.4.26). Catalysed by diaminohydroxyphosphoribosylaminopyrimidine deaminase / 5-amino-6-(5-phosphoribosylamino)uracil reductase: RC58_13480.
(3) 5-Amino-6-(5'-phosphoribosylamino)uracil => 5-Amino-6-(5'-phospho-D-ribitylamino)uracil. 5-Amino-6-(5'-phospho-D-ribitylamino)uracil + NADP+ <=> 5-Amino-6-(5'-phosphoribosylamino)uracil + NADPH + H+ (R03458, EC 1.1.1.193). Catalysed by diaminohydroxyphosphoribosylaminopyrimidine deaminase / 5-amino-6-(5-phosphoribosylamino)uracil reductase: RC58_13480.
(4) 5-Amino-6-(5'-phospho-D-ribitylamino)uracil => 5-Amino-6-(1-D-ribitylamino)uracil. Reaction R07280. No gene is listed for this step.
(5) New starting compound: D-Ribulose 5-phosphate => L-3,4-Dihydroxybutan-2-one 4-phosphate. D-Ribulose 5-phosphate <=> L-3,4-Dihydroxybutan-2-one 4-phosphate + Formate (R07281, EC 4.1.99.12). Catalysed by 3,4-dihydroxy 2-butanone 4-phosphate synthase / GTP cyclohydrolase II: RC58_13460.
(6) 5-Amino-6-(1-D-ribitylamino)uracil + L-3,4-Dihydroxybutan-2-one 4-phosphate => 6,7-Dimethyl-8-(D-ribityl)lumazine. 5-Amino-6-(1-D-ribitylamino)uracil + L-3,4-Dihydroxybutan-2-one 4-phosphate <=> 6,7-Dimethyl-8-(D-ribityl)lumazine + 2 H2O + Orthophosphate (R04457, EC 2.5.1.78). Catalysed by 6,7-dimethyl-8-ribityllumazine synthase: RC58_13455.
(7) 6,7-Dimethyl-8-(D-ribityl)lumazine => Riboflavin. 2 6,7-Dimethyl-8-(D-ribityl)lumazine <=> Riboflavin + 5-Amino-6-(1-D-ribitylamino)uracil (R00066, EC 2.5.1.9). Catalysed by riboflavin synthase: RC58_13465.
(8) Riboflavin => FMN. ATP + Riboflavin <=> ADP + FMN (R00549, EC 2.7.1.26). Catalysed by riboflavin kinase / FMN adenylyltransferase: RC58_04490.
(9) FMN => FAD. ATP + FMN <=> Diphosphate + FAD (R00161, EC 2.7.7.2). Catalysed by riboflavin kinase / FMN adenylyltransferase: RC58_04490.

Tetrahydrofolate biosynthesis, mediated by ribA and trpF, GTP => THF (module M00840, partly present)
(1) GTP => 2,5-Diamino-6-(5-phospho-D-ribosylamino)pyrimidin-4(3H)-one. Reaction R00425 (RC58_13460), as in step 1 of module M00125.
(2) 2,5-Diamino-6-(5-phospho-D-ribosylamino)pyrimidin-4(3H)-one => Dihydroneopterin phosphate. Reaction R11072. No gene is listed for this step.
(3) Dihydroneopterin phosphate => 7,8-Dihydroneopterin. Reaction R04621. No gene is listed for this step.
